AGORA2 Staphylococcus epidermidis BVS058A4: Propanoate metabolism
Organism: Staphylococcus epidermidis BVS058A4
10 reactions and 16 genes.

- 2-Hydroxybutyrate + NAD+ <=> 2-Oxobutanoate + H+ + NADH in the cytosol. 2-Hydroxybutyrate:NAD+ Oxidoreductase (EC 1.1.1.27), encoded by HMPREF9281_RS05285 or EQW00_RS01975.
- 2-Oxobutanoate + CoA => Formate + Propanoyl-CoA in the cytosol. 2-Oxobutanoate formate lyase (EC 2.3.1.54), encoded by HMPREF9281_RS04315.
- phosphate + Propanoyl-CoA => CoA + Propanoyl phosphate in the cytosol. Phosphate acetyltransferase (EC 2.3.1.8), encoded by WP_002477536.1 or HMPREF9281_RS02630.
- ADP + Propanoyl phosphate <=> ATP + Propionate in the cytosol. Propionate kinase (EC 2.7.2.1), encoded by HMPREF9281_RS07180 or WP_002476920.1.
- (S)-methylmalonyl-CoA(5-) + Pyruvate <=> Oxaloacetate + Propanoyl-CoA in the cytosol. S 2 Methyl 3 oxopropanoyl CoA pyruvate carboxyltransferase, encoded by HMPREF9281_RS09555 or EQW00_RS08240.
- Malonyl-CoA + Pyruvate <=> Acetyl-CoA + Oxaloacetate in the cytosol. Malonyl CoA pyruvate carboxytransferase, encoded by EQW00_RS08240 or HMPREF9281_RS09555.
- Acetoacetate + ATP + CoA => Acetoacetyl-CoA + AMP + Diphosphate in the cytosol. Acetoacetyl Coenzyme A:Acetate Coa-Transferase (EC 6.2.1.16), encoded by (HMPREF9281_RS04465 or HMPREF9281_RS02705) and unknown gene.
- ATP + H+ + Isobutyrate, 2-Methylpropanoate <=> 2-Methylpropanoyl phosphate + ADP in the cytosol. ATP:branched-chain-fatty-acid 1-phosphotransferase, encoded by WP_002476731.1 or WP_002476689.1.
- H2O + (S)-methylmalonyl-CoA(5-) <=> Methylmalonate + CoA + H+ in the cytosol. (S)-Methylmalonyl-CoA hydrolase, encoded by HMPREF9281_RS02170.
- CoA + 3-oxopropanoate + NADP+ <=> H+ + Malonyl-CoA + NADPH in the cytosol. 3-Oxopropanoate:NADP+ oxidoreductase (decarboxylating, CoA-acetylating), encoded by HMPREF9281_RS08635 or WP_002476732.1.